BV (cumbof/muODE): L-asparagine biosynthesis III (tRNA-dependent)
Organism: an organism or community that the file does not name
6 reactions and 3 genes.

- H2O + L-Glutamine => L-Glutamate + NH3 in the cytosol. L-Glutamine amidohydrolase (EC 3.5.1.38, 3.5.1.1), encoded by CP000139_1_3879.
- H2O + L-Asparagine => NH3 + L-Aspartate in the cytosol. L-Asparagine amidohydrolase (EC 3.5.1.38, 3.5.1.1), encoded by CP000139_1_3879.
- L-Aspartate => NH3 + Fumarate in the cytosol. L-Aspartate ammonia-lyase (EC 4.3.1.1), encoded by CP000139_1_3879 or CP000139_1_3908.
- ATP + L-Aspartate + tRNA(Asn) => H+ + AMP + PPi + Asp-tRNA(Asn) in the cytosol. L-Aspartate:tRNAAsn ligase (AMP-forming) (EC 6.1.1.23, 6.1.1.12), encoded by CP000139_1_3253.
- ATP + L-Aspartate + tRNA(Asp) <=> H+ + AMP + PPi + L-Aspartyl-tRNA(Asp) in the cytosol. L-Aspartate:tRNA(Asp) ligase (AMP-forming) (EC 6.1.1.23, 6.1.1.12), encoded by CP000139_1_3253.
- H2O + D-Glutamine => NH3 + D-Glutamate in the cytosol. D-Glutamine amidohydrolase (EC 3.5.1.38, 3.5.1.1), encoded by CP000139_1_3879.